1196169.3 (emmamglass/PATHGENN): Valine, leucine and isoleucine degradation
Organism: Listeria monocytogenes serotype 1/2a str. 10-0933
14 reactions and 11 genes.
The model file names no subsystems; reactions are grouped by the subsystem or pathway that their identifiers have in BiGG, VMH, KEGG or MetaCyc, so a group may be only a fragment of its pathway.
Identifiers like dex:HWD60_13890 are KEGG genes, often of other species, which seem to stand in for this genome's matching genes.

1. (S)-3-Hydroxyisobutyryl-CoA hydro-lyase (rxn02949_c), EC 4.2.1.17
   Methacrylyl-CoA + H2O ⇌ (S)-3-Hydroxyisobutyryl-CoA  (cytosol)
   Genes: dex:HWD60_13890

2. Enoyl-Coa Hydratase, 3-Hydroxyisovaleryl-Coa Forming (rxn35541_c), EC 4.2.1.17
   Dimethylacryloyl-CoA + H2O ⇌ 3-Hydroxyisovaleryl-CoA  (cytosol)
   Genes: dex:HWD60_13890

3. Unsaturated Acyl-Coa Hydratase (rxn37861_c), EC 4.2.1.17
   2-methyl-3-hydroxy-butyryl-CoA ⇌ Tiglyl-CoA + H2O  (cytosol)
   Genes: dex:HWD60_13890

4. 3-Hydroxy-2-methylpropanoate:NAD+ oxidoreductase (rxn35544_c), EC 1.1.1.31, 1.1.1.35
   (2R)-3-hydroxy-2-methylpropanoate + NAD ⇌ (2S)-2-methyl-3-oxopropanoate + NADH + H+  (cytosol)
   Genes: agg:C1N71_08175 or rhj:HZY79_16025 or lmo:lmo1005

5. Methylmalonate-Semialdehyde Dehydrogenase (Acylating) (rxn35548_c), EC 1.2.1.27
   NAD + CoA + (2S)-2-methyl-3-oxopropanoate ⇌ NADH + CO2 + Propionyl-CoA  (cytosol)
   Genes: lmt:LMRG_00076

6. (R)-Methylmalonyl-Coa Coa-Carbonylmutase (rxn20202_c), EC 5.4.99.2
   L-methylmalonyl-CoA ⇌ Succinyl-CoA  (cytosol)
   Genes: lis:LIL_20263

7. Valine Transaminase (rxn38055_c), EC 2.6.1.42, 2.6.1.6
   2-Oxoglutarate + L-Valine ⇌ L-Glutamate + 3-Methyl-2-oxobutanoate  (cytosol)
   Genes: lmo:lmo0978

8. Isoleucine Transaminase (rxn38053_c), EC 2.6.1.42
   L-Isoleucine + 2-Oxoglutarate ⇌ L-Glutamate + 3MOP  (cytosol)
   Genes: lmo:lmo0978

9. BRANCHED-CHAINAMINOTRANSFERLEU-RXN (rxn38054_c), EC 2.6.1.42, 2.6.1.6, 2.6.1.67
   L-Leucine + 2-Oxoglutarate ⇌ L-Glutamate + 4MOP  (cytosol)
   Genes: lmo:lmo0978

10. 3-methyl-2-oxobutanoate dehydrogenase, 4-Methyl-2-oxopentanoate transforming (rxn35554_c), EC 1.2.4.4
   4MOP + TPP + H+ ⇌ 3-Methyl-1-hydroxybutyl-TPP + CO2  (cytosol)
   Genes: sta:STHERM_c19760 or lmn:LM5578_1513 or lmo:lmo1372

11. 3-methyl-2-oxobutanoate dehydrogenase, 3-Methyl-2-oxopentanoate transforming (rxn35553_c), EC 1.2.4.4
   3MOP + TPP + H+ ⇌ 2-Methyl-1-hydroxybutyl-TPP + CO2  (cytosol)
   Genes: sta:STHERM_c19760 or lmn:LM5578_1513 or lmo:lmo1372

12. 3-methyl-2-oxobutanoate dehydrogenase (rxn35549_c), EC 1.2.4.4
   TPP + H+ + 3-Methyl-2-oxobutanoate ⇌ CO2 + 2-Methyl-1-hydroxypropyl-TPP  (cytosol)
   Genes: sta:STHERM_c19760 or lmn:LM5578_1513 or lmo:lmo1372

13. 3-methyl-2-oxobutanoate dehydrogenase, 2-Methyl-1-hydroxypropyl-ThPP transforming (rxn35551_c), EC 1.2.4.4
   2-Methyl-1-hydroxypropyl-TPP + Lipoamide ⇌ TPP + S-(2-Methylpropionyl)-dihydrolipoamide  (cytosol)
   Genes: sta:STHERM_c19760 or lmn:LM5578_1513 or lmo:lmo1372

14. Dihydrolipoyllysine-Residue (2-Methylpropanoyl)Transferase, Isobutyryl-Coa Forming (rxn35538_c), EC 2.3.1.168
   CoA + S-(2-Methylpropionyl)-dihydrolipoamide ⇌ Isobutyryl-CoA + Dihydrolipoamide  (cytosol)
   Genes: lmn:LM5578_1514